One subsystem of blankName (saracardoso/Metabolic_Models), a genome-scale metabolic model of Homo sapiens: 29 reactions and 61 genes.

- linoleate + O2 → 11-HpODE in the cytosol. MAR02439 (EC 1.13.11.45), no gene assigned. PMID 11686005. KEGG R05718; MetaNetX MNXR103889.
- linoleate + O2 → 13(S)-HPODE in the cytosol. MAR02440 (EC 1.13.11.12, 1.13.11.33), encoded by ALOX15 or ALOX15B. KEGG R03626; MetaNetX MNXR101097. Closed in the default model.
- 13(S)-HPODE + H+ + NADPH → 13(S)-HODE + H2O + NADP+ in the cytosol. MAR02441 (EC 1.11.1.9), encoded by GPX7 or PRDX6 or GPX8 or GPX4 or GPX2 or GPX6 or GPX3 or GPX5 or GPX1.
- 13(S)-HPODE + H2O → 4-hydroperoxy-2-nonenal + nonanoic acid in the cytosol. MAR02442, no gene assigned. PMID 11408659, 11686005. MetaNetX MNXR103890. Closed in the default model.
- 4-hydroperoxy-2-nonenal → 4-oxo-2-nonenal + H2O in the cytosol. MAR02453, no gene assigned. PMID 11408659, 11686005. MetaNetX MNXR103656. Closed in the default model.
- 13(S)-HPODE + ferricytochrome C + H+ ⇌ 13-oxy-radical-octadecadienoate + ferrocytochrome C + H2O in the cytosol. MAR02443, no gene assigned.
- 12,13-epoxylinoleic acid-radical ⇌ 13-oxy-radical-octadecadienoate in the cytosol. MAR02445, no gene assigned. PMID 11742529.
- 12,13-epoxy-9-alkoxy-(10E)-octadecenoate + ferricytochrome C + H2O ⇌ 12,13-epoxy-9-hydroperoxy-(10E)-octadecenoate + ferrocytochrome C + H+ in the cytosol. MAR02447, no gene assigned.
- 12,13-epoxy-9-hydroperoxy-(10E)-octadecenoate + monodehydroascorbate ⇌ 12,13-epoxylinoleic acid-radical + ascorbate + O2 in the cytosol. MAR02446, no gene assigned. PMID 11742529.
- H+ + linoleate + NADPH + O2 → 9(10)-EpOME + H2O + NADP+ in the cytosol. MAR02455 (EC 1.14.14.1), encoded by CYP3A43 or CYP2D6 or CYP3A5 or CYP2C18 or CYP2E1 or CYP2J2 or CYP19A1 or CYP1B1 or CYP2C9 or CYP2C8 or CYP1A1 or CYP1A2 or CYP4B1 or CYP2U1 or CYP3A4 or CYP3A7 or CYP2C19 or CYP2S1 or CYP4F11 or CYP4Z1 or CYP4F12 or CYP4X1 or CYP4F8 or CYP2B6 or CYP2F1 or CYP2A13 or CYP2A7 or CYP2A6. KEGG R07055; MetaNetX MNXR110765. Closed in the default model.
- 9(10)-EpOME + H2O ⇌ 9,10-hydroxyoctadec-12(Z)-enoate in the cytosol. MAR02459 (EC 3.3.2.9, 3.3.2.10), encoded by EPHX2 or EPHX1. PMID 10933884. KEGG R07122; MetaNetX MNXR103854.
- 10-hydroxy-octadec-(12Z)-enoate-9-beta-D-glucuronide + H+ + UDP ⇌ 9,10-hydroxyoctadec-12(Z)-enoate + UDP-glucuronate in the cytosol. MAR02463 (EC 2.4.1.17), encoded by UGT2B10 or UGT2A3 or UGT2B28 or UGT3A1 or UGT2B4 or UGT1A6 or UGT3A2 or UGT2B7 or UGT2A1 or UGT2B15 or UGT2B17 or UGT2B11 or UGT1A5 or UGT1A9 or UGT1A1 or UGT1A8 or UGT1A10 or UGT1A3 or UGT1A7 or UGT1A4. PMID 10933884.
- 12,13-hydroxyoctadec-9(z)-enoate + UDP-glucuronate ⇌ 12-hydroxy-13-O-D-glucuronoside-octadec-(9Z)-enoate + H+ + UDP in the cytosol. MAR02467 (EC 2.4.1.17), encoded by UGT2B10 or UGT2A3 or UGT2B28 or UGT3A1 or UGT2B4 or UGT1A6 or UGT3A2 or UGT2B7 or UGT2A1 or UGT2B15 or UGT2B17 or UGT2B11 or UGT1A5 or UGT1A9 or UGT1A1 or UGT1A8 or UGT1A10 or UGT1A3 or UGT1A7 or UGT1A4. PMID 10933884.
- 12,13-hydroxyoctadec-9(z)-enoate + UDP-glucuronate ⇌ 12-O-D-glucuronoside-13-hydroxyoctadec-(9Z)-enoate + H+ + UDP in the cytosol. MAR02469 (EC 2.4.1.17), encoded by UGT2B10 or UGT2A3 or UGT2B28 or UGT3A1 or UGT2B4 or UGT1A6 or UGT3A2 or UGT2B7 or UGT2A1 or UGT2B15 or UGT2B17 or UGT2B11 or UGT1A5 or UGT1A9 or UGT1A1 or UGT1A8 or UGT1A10 or UGT1A3 or UGT1A7 or UGT1A4. PMID 10933884.
- H+ + linoleate + NADPH + O2 → 9(10)-EpOME + H2O + NADP+ in the endoplasmic reticulum. MAR02456 (EC 1.14.14.1), encoded by CYP3A43 or CYP2D6 or CYP3A5 or CYP2C18 or CYP2E1 or CYP2J2 or CYP19A1 or CYP1B1 or CYP2C9 or CYP2C8 or CYP1A1 or CYP1A2 or CYP4B1 or CYP2U1 or CYP3A4 or CYP3A7 or CYP2C19 or CYP2S1 or CYP4F11 or CYP4Z1 or CYP4F12 or CYP4X1 or CYP4F8 or CYP2B6 or CYP2F1 or CYP2A13 or CYP2A7 or CYP2A6. KEGG R07055; MetaNetX MNXR110765.
- 9(10)-EpOME + H2O ⇌ 9,10-hydroxyoctadec-12(Z)-enoate in the endoplasmic reticulum. MAR02460 (EC 3.3.2.9, 3.3.2.10), encoded by EPHX2 or EPHX1. PMID 10933884. KEGG R07122; MetaNetX MNXR103854.
- 9,10-hydroxyoctadec-12(Z)-enoate + UDP-glucuronate → 10-hydroxy-octadec-(12Z)-enoate-9-beta-D-glucuronide + H+ + UDP in the endoplasmic reticulum. MAR02464 (EC 2.4.1.17), encoded by UGT2B10 or UGT2A3 or UGT2B28 or UGT3A1 or UGT2B4 or UGT1A6 or UGT3A2 or UGT2B7 or UGT2A1 or UGT2B15 or UGT2B17 or UGT2B11 or UGT1A5 or UGT1A9 or UGT1A1 or UGT1A8 or UGT1A10 or UGT1A3 or UGT1A7 or UGT1A4. PMID 10933884. MetaNetX MNXR103859.
- H+ + linoleate + NADPH + O2 → 12(13)-EpOME + H2O + NADP+ in the cytosol. MAR02457 (EC 1.14.14.1), encoded by CYP3A43 or CYP2D6 or CYP3A5 or CYP2C18 or CYP2E1 or CYP2J2 or CYP19A1 or CYP1B1 or CYP2C9 or CYP2C8 or CYP1A1 or CYP1A2 or CYP4B1 or CYP2U1 or CYP3A4 or CYP3A7 or CYP2C19 or CYP2S1 or CYP4F11 or CYP4Z1 or CYP4F12 or CYP4X1 or CYP4F8 or CYP2B6 or CYP2F1 or CYP2A13 or CYP2A7 or CYP2A6. KEGG R07056; MetaNetX MNXR110766. Closed in the default model.
- 12(13)-EpOME + H2O ⇌ 12,13-hydroxyoctadec-9(z)-enoate in the cytosol. MAR02465 (EC 3.3.2.9, 3.3.2.10), encoded by EPHX2 or EPHX1. PMID 10933884. MetaNetX MNXR103853.
- H+ + linoleate + NADPH + O2 → 12(13)-EpOME + H2O + NADP+ in the endoplasmic reticulum. MAR02458 (EC 1.14.14.1), encoded by CYP3A43 or CYP2D6 or CYP3A5 or CYP2C18 or CYP2E1 or CYP2J2 or CYP19A1 or CYP1B1 or CYP2C9 or CYP2C8 or CYP1A1 or CYP1A2 or CYP4B1 or CYP2U1 or CYP3A4 or CYP3A7 or CYP2C19 or CYP2S1 or CYP4F11 or CYP4Z1 or CYP4F12 or CYP4X1 or CYP4F8 or CYP2B6 or CYP2F1 or CYP2A13 or CYP2A7 or CYP2A6. KEGG R07056; MetaNetX MNXR110766.
- 12(13)-EpOME + H2O ⇌ 12,13-hydroxyoctadec-9(z)-enoate in the endoplasmic reticulum. MAR02466 (EC 3.3.2.9, 3.3.2.10), encoded by EPHX2 or EPHX1. PMID 10933884. MetaNetX MNXR103853.
- 12,13-hydroxyoctadec-9(z)-enoate + UDP-glucuronate → 12-hydroxy-13-O-D-glucuronoside-octadec-(9Z)-enoate + H+ + UDP in the endoplasmic reticulum. MAR02468 (EC 2.4.1.17), encoded by UGT2B10 or UGT2A3 or UGT2B28 or UGT3A1 or UGT2B4 or UGT1A6 or UGT3A2 or UGT2B7 or UGT2A1 or UGT2B15 or UGT2B17 or UGT2B11 or UGT1A5 or UGT1A9 or UGT1A1 or UGT1A8 or UGT1A10 or UGT1A3 or UGT1A7 or UGT1A4. PMID 10933884. MetaNetX MNXR103855.
- 12,13-hydroxyoctadec-9(z)-enoate + UDP-glucuronate → 12-O-D-glucuronoside-13-hydroxyoctadec-(9Z)-enoate + H+ + UDP in the endoplasmic reticulum. MAR02470 (EC 2.4.1.17), encoded by UGT2B10 or UGT2A3 or UGT2B28 or UGT3A1 or UGT2B4 or UGT1A6 or UGT3A2 or UGT2B7 or UGT2A1 or UGT2B15 or UGT2B17 or UGT2B11 or UGT1A5 or UGT1A9 or UGT1A1 or UGT1A8 or UGT1A10 or UGT1A3 or UGT1A7 or UGT1A4. PMID 10933884. MetaNetX MNXR103858.
- 12,13-epoxy-9-alkoxy-(10E)-octadecenoate + H2O → 9,10-12,13-diepoxy-octadecanoate + hydroxide in the cytosol. MAR02449, no gene assigned. PMID 11686005, 11408659.
- 9,10-12,13-diepoxy-octadecanoate + O2 → 1-hydroperoxy-8-carboxyoctyl-3,4-epoxynon-(2E)-enyl-ether in the cytosol. MAR02450, no gene assigned. PMID 11686005, 11408659.
- 1-hydroperoxy-8-carboxyoctyl-3,4-epoxynon-(2E)-enyl-ether → 4-oxo-2-nonenal + azelaic acid + 3 H+ in the cytosol. MAR02451, no gene assigned. PMID 11686005, 11408659. MetaNetX MNXR103893. Closed in the default model.
- 1-hydroperoxy-8-carboxyoctyl-3,4-epoxynon-(2E)-enyl-ether ⇌ 3,4-epoxynonanal + azelaic acid + H+ in the cytosol. MAR02452, no gene assigned. PMID 11686005, 11408659. MetaNetX MNXR103892.
- 3,4-epoxynonanal ⇌ 4-hydroxy-2-nonenal in the cytosol. MAR02454, no gene assigned. PMID 11686005, 11408659. MetaNetX MNXR103891.
- 9,10-12,13-diepoxy-octadecanoate → 12,13-epoxy-9-alkoxy-(10E)-octadecenoate + H+ in the cytosol. RE3410C (EC 4.2.1.17), no gene assigned. PMID 11408659, 11686005. Closed in the default model.

Genes: ALOX15, ALOX15B, GPX7, PRDX6, GPX8, GPX4, GPX2, GPX6, GPX3, GPX5, GPX1, CYP3A43, CYP2D6, CYP3A5, CYP2C18, CYP2E1, CYP2J2, CYP19A1, CYP1B1, CYP2C9, CYP2C8, CYP1A1, CYP1A2, CYP4B1, CYP2U1, CYP3A4, CYP3A7, CYP2C19, CYP2S1, CYP4F11, CYP4Z1, CYP4F12, CYP4X1, CYP4F8, CYP2B6, CYP2F1, CYP2A13, CYP2A7, CYP2A6, EPHX2, EPHX1, UGT2B10, UGT2A3, UGT2B28, UGT3A1, UGT2B4, UGT1A6, UGT3A2, UGT2B7, UGT2A1, UGT2B15, UGT2B17, UGT2B11, UGT1A5, UGT1A9, UGT1A1, UGT1A8, UGT1A10, UGT1A3, UGT1A7, UGT1A4

Subsystem: Linoleate metabolism